Nucleotide Salvage Pathway in an organism or community that the file does not name
Subsystem of SRR9220302.asm1 (Gibbons-Lab/2021_microbiome_course_data), a genome-scale metabolic model of an organism or community that the file does not name. It holds 83 reactions and 44 genes.
The model file names no subsystems; reactions are grouped by the subsystem or pathway that their identifiers have in BiGG, VMH, KEGG or MetaCyc, so a group may be only a fragment of its pathway.

reaction | equation | compartment | EC | gene rule | PMID
Adenine deaminase | Adenine + H2O + H+ -> Hypoxanthine + Ammonium | cytosol | 3.5.4.2 | k141_39_63 | -
Hypoxanthine phosphoribosyltransferase (Hypoxanthine) | Hypoxanthine + 5-Phospho-alpha-D-ribose 1-diphosphate -> IMP + Diphosphate | cytosol | 2.4.2.8 | k141_10_2 | -
Purine-nucleoside phosphorylase (Inosine) | Inosine + Phosphate <-> Hypoxanthine + Alpha-D-Ribose 1-phosphate | cytosol | 2.4.2.1, 2.4.2.15 | - | -
Purine-nucleoside phosphorylase (Deoxyinosine) | Deoxyinosine + Phosphate <-> 2-Deoxy-D-ribose 1-phosphate + Hypoxanthine | cytosol | 2.4.2.1, 2.4.2.4 | - | -
Thymidine phosphorylase | Phosphate + Thymidine <-> 2-Deoxy-D-ribose 1-phosphate + Thymine | cytosol | 2.4.2.2, 2.4.2.4 | - | -
Pyrimidine-nucleoside phosphorylase (uracil) | Phosphate + Uridine <-> Alpha-D-Ribose 1-phosphate + Uracil | cytosol | 2.4.2.2, 2.4.2.3 | - | -
Dihydrouracil dehydrogenase (NAD) | 5,6-dihydrouracil + Nicotinamide adenine dinucleotide <-> H+ + Nicotinamide adenine dinucleotide - reduced + Uracil | cytosol | 1.3.1.1 | k141_12_10 | -
Uracil phosphoribosyltransferase | 5-Phospho-alpha-D-ribose 1-diphosphate + Uracil -> Diphosphate + UMP | cytosol | 2.4.2.9 | k141_22_15 | -
UMP kinase | ATP + UMP <-> ADP + UDP | cytosol | 2.7.4.14, 2.7.4.22, 2.7.4.4 | k141_14_22 or k141_6_22 or (k141_14_22 and k141_6_22) | -
Adenylate kinase | AMP + ATP <-> 2 ADP | cytosol | 2.7.4.3 | k141_33_61 | -
Adentylate kinase (GTP) | AMP + GTP <-> ADP + GDP | cytosol | 2.7.4.10, 2.7.4.4 | k141_33_61 | -
Adenylate cyclase | ATP -> CAMP + Diphosphate | cytosol | 4.6.1.1 | k141_46_65 | -
3',5'-cyclic-nucleotide phosphodiesterase | CAMP + H2O -> AMP + H+ | cytosol | 3.1.4.17, 3.1.4.53 | - | -
Adenosine kinase | Adenosine + ATP -> ADP + AMP + H+ | cytosol | 2.7.1.20, 2.7.1.74 | k141_33_61 | -
ADPribose diphosphatase | ADPribose + H2O -> AMP + 2 H+ + Alpha-D-Ribose 5-phosphate | cytosol | 3.6.1.13 | k141_45_26 or k141_54_11 | -
Adenine phosphoribosyltransferase | Adenine + 5-Phospho-alpha-D-ribose 1-diphosphate -> AMP + Diphosphate | cytosol | 2.4.2.7, 2.4.2.8 | k141_10_2 or k141_14_30 | -
Ap4A synthetase | 2 ATP + H+ -> P1,P4-Bis(5'-adenosyl) tetraphosphate + Diphosphate | cytosol | 2.7.7 | k141_36_25 | -
Ap4A hydrolase | P1,P4-Bis(5'-adenosyl) tetraphosphate + H2O -> 2 ADP + 2 H+ | cytosol | 3.6.1.41 | - | -
ATP amine hydrolysis (spontaneous) | ATP + H2O + H+ -> ITP + Ammonium | cytosol | 3.5.4.17, 3.5.4.18 | none (spontaneous) | -
Adentylate kinase (ITP) | AMP + ITP <-> ADP + IDP | cytosol | - | k141_33_61 | -
Nucleoside triphosphate pyrophosphorylase (itp) | H2O + ITP -> H+ + IMP + Diphosphate | cytosol | 3.6.1.-, 3.6.1.8, 3.6.1.9 | k141_46_120 or k141_56_144 | -
Cytosine deaminase | Cytosine + H2O + H+ -> Ammonium + Uracil | cytosol | 3.5.4.1 | k141_42_123 or k141_49_6 | -
Cytidylate kinase (CMP) | ATP + CMP <-> ADP + CDP | cytosol | 2.7.4.14, 2.7.4.25 | k141_14_22 | -
Nucleoside-diphosphate kinase (ATP:CDP) | ATP + CDP <-> ADP + CTP | cytosol | 2.7.4.6 | k141_33_61 | -
Nucleoside-triphosphatase (CTP) | CTP + H2O -> CDP + H+ + Phosphate | cytosol | 3.6.1.15, 3.6.1.5 | k141_56_143 | -
Pyruvate kinase(4) | CDP + H+ + Phosphoenolpyruvate -> CTP + Pyruvate | cytosol | 2.7.1.40 | k141_54_10 | -
Nucleoside triphosphate pyrophosphorylase (ctp) | CTP + H2O -> CMP + H+ + Diphosphate | cytosol | 3.6.1.65, 3.6.1.8, 3.6.1.9 | k141_39_68 | -
Ribonucleoside triphosphate reductase  CTP | CTP + Reduced thioredoxin -> DCTP + H2O + Oxidized thioredoxin | cytosol | 1.17.4.2 | k141_15_10 or k141_73_57 or (k141_15_10 and k141_15_9) | -
DCTP deaminase | DCTP + H2O + H+ -> DUTP + Ammonium | cytosol | 3.5.4.13 | k141_49_2 | -
DUTP diphosphatase | DUTP + H2O -> DUMP + H+ + Diphosphate | cytosol | 3.6.1.-, 3.6.1.23, 3.6.1.9 | k141_11_21 or k141_46_120 or k141_56_144 | -
Thymidylate synthase | DUMP + 5,10-Methylenetetrahydrofolate -> 7,8-Dihydrofolate + DTMP | cytosol | 2.1.1.45 | k141_36_13 | -
DTMP kinase | ATP + DTMP <-> ADP + DTDP | cytosol | 2.7.4.12, 2.7.4.13, 2.7.4.9 | k141_53_58 | -
Nucleoside-diphosphate kinase (ATP:dTDP) | ATP + DTDP <-> ADP + DTTP | cytosol | 2.7.4.6 | k141_33_61 | -
Uridylate kinase (dUMP) | ATP + DUMP <-> ADP + DUDP | cytosol | 2.7.4.13, 2.7.4.4, 2.7.4.9 | k141_14_22 or k141_53_58 or k141_6_22 | -
Nucleoside-diphosphate kinase (ATP:dUDP) | ATP + DUDP <-> ADP + DUTP | cytosol | 2.7.4.6 | k141_33_61 | -
Nucleoside-diphosphate kinase (ATP:dCDP) | ATP + DCDP <-> ADP + DCTP | cytosol | 2.7.4.6 | k141_33_61 | -
Nucleoside triphosphate pyrophosphorylase (dctp) | DCTP + H2O -> DCMP + H+ + Diphosphate | cytosol | 3.6.1.12, 3.6.1.65, 3.6.1.9 | k141_39_68 | -
Cytidylate kinase (dCMP) | ATP + DCMP <-> ADP + DCDP | cytosol | 2.7.4.13, 2.7.4.14, 2.7.4.25 | k141_14_22 | -
Ribonucleoside-triphosphate reductase (CTP) (flavodoxin) | CTP + Flavodoxin (reduced) - obsolete -> DCTP + Flavodoxin (oxidized) - obsolete + H2O | cytosol | - | k141_15_10 or (k141_15_10 and k141_15_9) | -
Ribonucleoside-diphosphate reductase (CDP) | CDP + Reduced thioredoxin -> DCDP + H2O + Oxidized thioredoxin | cytosol | 1.17.4.1 | k141_73_57 or k141_80_5 or (k141_80_3 and k141_80_5) or (k141_80_3 and k141_80_5 and k141_80_6) | -
Ribonucleoside-diphosphate reductase (CDP) (glutaredoxin) | CDP + Glutaredoxin (reduced) -> DCDP + Glutaredoxin (oxidized) + H2O | cytosol | - | k141_80_3 and k141_80_5 | -
Deoxyadenylate kinase | ATP + DAMP <-> ADP + DADP | cytosol | 2.7.4.11, 2.7.4.13, 2.7.4.3 | k141_33_61 | -
Nucleoside-diphosphate kinase (ATP:dADP) | ATP + DADP <-> ADP + DATP | cytosol | 2.7.4.6 | k141_33_61 | -
DATP amine hydrolysis (spontaneous) | DATP + H2O + H+ -> DITP(4-) + Ammonium | cytosol | - | none (spontaneous) | -
Nucleoside triphosphate pyrophosphorylase (ditp) | DITP(4-) + H2O -> DIMP C10H12N4O7P + H+ + Diphosphate | cytosol | 3.6.1.-, 3.6.1.66 | k141_46_120 or k141_56_144 | -
5'-nucleotidase (dIMP) | DIMP C10H12N4O7P + H2O -> Deoxyinosine + Phosphate | cytosol | - | - | -
Diguanylate cyclase | 2 GTP -> Cyclic diguanosine monophosphate + 2 Diphosphate | cytosol | - | k141_42_102 or k141_42_96 or k141_56_110 or k141_56_111 | -
GTP diphosphohydrolase | GTP + 2 H2O -> GMP + 2 H+ + 2 Phosphate | cytosol | 3.6.1.5 | k141_11_20 | -
Guanylate kinase (GMP:ATP) | ATP + GMP <-> ADP + GDP | cytosol | 2.7.4.8 | k141_42_58 | -
GTP amine hydrolysis (spontaneous) | GTP + H2O + H+ -> Ammonium + XTP | cytosol | - | none (spontaneous) | -
Nucleoside triphosphate pyrophosphorylase (xtp) | H2O + XTP -> H+ + Diphosphate + Xanthosine 5'-phosphate | cytosol | 3.6.1.-, 3.6.1.66 | k141_46_120 or k141_56_144 | -
Guanine deaminase | Guanine + H2O + H+ -> Ammonium + Xanthine | cytosol | 3.5.4.3 | k141_49_6 | -
Xanthine phosphoribosyltransferase | 5-Phospho-alpha-D-ribose 1-diphosphate + Xanthine -> Diphosphate + Xanthosine 5'-phosphate | cytosol | 2.4.2.22, 2.4.2.8 | k141_10_2 or k141_46_79 | -
Guanine phosphoribosyltransferase | Guanine + 5-Phospho-alpha-D-ribose 1-diphosphate -> GMP + Diphosphate | cytosol | 2.4.2.22, 2.4.2.7, 2.4.2.8 | k141_10_2 or k141_14_30 | -
Inosine hydrolase | H2O + Inosine -> Hypoxanthine + D-Ribose | cytosol | 3.2.2.1, 3.2.2.2, 3.2.2.8 | k141_56_119 or k141_75_13 | -
Linear diguanylate phosphodiesterase | 5-Phosphoguanylyl(3->5)guanosine + H2O -> 2 GMP + H+ | cytosol | - | - | -
Nucleoside-diphosphate kinase (ATP:GDP) | ATP + GDP <-> ADP + GTP | cytosol | 2.7.4.6 | k141_33_61 | -
Nucleoside-diphosphate kinase (ATP:UDP) | ATP + UDP <-> ADP + UTP | cytosol | 2.7.4.6 | k141_33_61 | -
Nucleoside triphosphate pyrophosphorylase (utp) | H2O + UTP -> H+ + Diphosphate + UMP | cytosol | 3.6.1.8, 3.6.1.9 | k141_46_120 or k141_56_144 | -
Ribonucleoside triphosphate reductase  UTP | Reduced thioredoxin + UTP -> DUTP + H2O + Oxidized thioredoxin | cytosol | 1.17.4.2 | k141_15_10 or k141_73_57 or (k141_15_10 and k141_15_9) | -
Ribonucleoside-triphosphate reductase (UTP) (flavodoxin) | Flavodoxin (reduced) - obsolete + UTP -> DUTP + Flavodoxin (oxidized) - obsolete + H2O | cytosol | - | k141_15_10 or (k141_15_10 and k141_15_9) | -
Nicotinate-nucleotide adenylyltransferase | ATP + H+ + Nicotinate D-ribonucleotide <-> Deamino-NAD+ + Diphosphate | cytosol | 2.7.7.1, 2.7.7.18 | k141_59_124 | -
Nucleoside-triphosphatase (GTP) | GTP + H2O -> GDP + H+ + Phosphate | cytosol | 3.6.1.15, 3.6.1.5, 3.6.5.1, 3.6.5.2, 3.6.5.3, 3.6.5.4, 3.6.5.5, 3.6.5.6 | k141_36_60 or k141_39_16 or k141_59_55 or (k141_59_55 and k141_59_56) | -
Nucleoside triphosphate pyrophosphorylase (gtp) | GTP + H2O -> GMP + H+ + Diphosphate | cytosol | 3.6.1.-, 3.6.1.8, 3.6.1.9 | k141_46_120 or k141_56_144 or k141_80_5 | -
Nucleoside triphosphate tripolyhydrolase | GTP + H2O -> Guanosine + Inorganic triphosphate | cytosol | - | k141_59_4 | -
Pyruvate kinase(2) | H+ + Phosphoenolpyruvate + UDP -> Pyruvate + UTP | cytosol | 2.7.1.40 | k141_54_10 | -
Pyruvate kinase(3) | GDP + H+ + Phosphoenolpyruvate -> GTP + Pyruvate | cytosol | 2.7.1.40 | k141_54_10 | -
Ribonucleoside-diphosphate reductase (ADP) | ADP + Reduced thioredoxin -> DADP + H2O + Oxidized thioredoxin | cytosol | 1.17.4.1 | k141_73_57 or k141_80_5 or (k141_80_3 and k141_80_5) or (k141_80_3 and k141_80_5 and k141_80_6) | -
Ribonucleoside-diphosphate reductase (ADP) (glutaredoxin) | ADP + Glutaredoxin (reduced) -> DADP + Glutaredoxin (oxidized) + H2O | cytosol | - | k141_80_3 and k141_80_5 | -
Ribonucleoside-diphosphate reductase (GDP) | GDP + Reduced thioredoxin -> DGDP + H2O + Oxidized thioredoxin | cytosol | 1.17.4.1 | k141_73_57 or k141_80_5 or (k141_80_3 and k141_80_5) or (k141_80_3 and k141_80_5 and k141_80_6) | -
Deoxyguanylate kinase (dGMP:ATP) | ATP + DGMP <-> ADP + DGDP | cytosol | 2.7.4.12, 2.7.4.13, 2.7.4.8 | k141_42_58 | -
Nucleoside-diphosphate kinase (ATP:dGDP) | ATP + DGDP <-> ADP + DGTP | cytosol | 2.7.4.6 | k141_33_61 | -
Nucleoside triphosphate pyrophosphorylase (dgtp) | DGTP + H2O -> DGMP + H+ + Diphosphate | cytosol | 3.6.1.-, 3.6.1.19, 3.6.1.9 | k141_46_120 or k141_56_144 | -
Nucleoside triphosphate tripolyhydrolase | DGTP + H2O -> Deoxyguanosine + Inorganic triphosphate | cytosol | 3.1.5.1 | k141_59_4 | -
Ribonucleoside-diphosphate reductase (GDP) (glutaredoxin) | GDP + Glutaredoxin (reduced) -> DGDP + Glutaredoxin (oxidized) + H2O | cytosol | - | k141_80_3 and k141_80_5 | -
Ribonucleoside-diphosphate reductase (UDP) | Reduced thioredoxin + UDP -> DUDP + H2O + Oxidized thioredoxin | cytosol | 1.17.4.1 | k141_73_57 or k141_80_5 or (k141_80_3 and k141_80_5) or (k141_80_3 and k141_80_5 and k141_80_6) | -
Ribonucleoside-diphosphate reductase (UDP) (glutaredoxin) | Glutaredoxin (reduced) + UDP -> DUDP + Glutaredoxin (oxidized) + H2O | cytosol | - | k141_80_3 and k141_80_5 | -
Ribonucleoside triphosphate reductase  ATP | ATP + Reduced thioredoxin -> DATP + H2O + Oxidized thioredoxin | cytosol | 1.17.4.2 | k141_15_10 or k141_73_57 or (k141_15_10 and k141_15_9) | -
Ribonucleoside-triphosphate reductase (ATP) (flavodoxin) | ATP + Flavodoxin (reduced) - obsolete -> DATP + Flavodoxin (oxidized) - obsolete + H2O | cytosol | - | k141_15_10 or (k141_15_10 and k141_15_9) | -
Ribonucleoside triphosphate reductase  GTP | GTP + Reduced thioredoxin -> DGTP + H2O + Oxidized thioredoxin | cytosol | 1.17.4.2 | k141_15_10 or k141_73_57 or (k141_15_10 and k141_15_9) | -
Ribonucleoside-triphosphate reductase (GTP) (flavodoxin) | Flavodoxin (reduced) - obsolete + GTP -> DGTP + Flavodoxin (oxidized) - obsolete + H2O | cytosol | - | k141_15_10 or (k141_15_10 and k141_15_9) | -
Thymidine kinase (ATP:thymidine) | ATP + Thymidine -> ADP + DTMP + H+ | cytosol | 2.7.1.145, 2.7.1.21 | k141_53_58 | -
Xanthosine hydrolase | H2O + Xanthosine -> D-Ribose + Xanthine | cytosol | 3.2.2.1 | k141_75_13 | -

Genes: k141_39_63, k141_33_61, k141_46_65, k141_45_26, k141_54_11, k141_10_2, k141_14_30, k141_36_25, k141_42_123, k141_49_6, k141_14_22, k141_49_2, k141_42_58, k141_42_102, k141_42_96, k141_56_110, k141_56_111, k141_53_58, k141_12_10, k141_11_21, k141_46_120, k141_56_144, k141_11_20, k141_56_119, k141_75_13, k141_59_124, k141_36_60, k141_39_16, k141_59_55, k141_59_56, k141_56_143, k141_80_5, k141_39_68, k141_59_4, k141_54_10, k141_73_57, k141_80_3, k141_80_6, k141_15_10, k141_15_9, k141_36_13, k141_6_22, k141_22_15, k141_46_79